CoA synthesis in Bacteroides sp 4 1 36
Subsystem of AGORA2 Bacteroides sp 4 1 36, a genome-scale metabolic model of Bacteroides sp 4 1 36, version 2.01. It holds 12 reactions and 11 genes.

1. 3-methyl-2-oxobutanoate hydroxymethyltransferase, EC 2.1.2.11
   3-methyl-2-oxobutanoate + H2O + 5,10-Methylenetetrahydrofolate => 2-Dehydropantoate + 5,6,7,8-Tetrahydrofolate  (cytosol)
   Genes: 457393.3.2370.peg

2. 2-dehydropantoate 2-reductase, EC 1.1.1.169
   2-Dehydropantoate + H+ + NADPH => NADP+ + (R)-Pantoate  (cytosol)
   Genes: 457393.3.215.peg

3. pantothenate synthase, EC 6.3.2.1
   beta-alanine + ATP + (R)-Pantoate => AMP + H+ + (R)-Pantothenate + Diphosphate  (cytosol)
   Genes: 457393.3.3820.peg

4. Pantothenate Kinase, EC 2.7.1.33
   ATP + (R)-Pantothenate => D-4-Phosphopantothenate + ADP + H+  (cytosol)
   Genes: 457393.3.3038_8.peg or 457393.3.3066_9.peg

5. Phosphopantothenate-Cysteine Ligase, EC 6.3.2.-, 6.3.2.5
   D-4-Phosphopantothenate + ATP + L-cysteine => N-((R)-4-Phosphopantothenoyl)-L-cysteine + AMP + H+ + Diphosphate  (cytosol)
   Genes: 457393.3.peg.2938

6. Phosphopantothenoylcysteine Decarboxylase, EC 4.1.1.36
   N-((R)-4-Phosphopantothenoyl)-L-cysteine + H+ => CO2 + Pantetheine 4-phosphate  (cytosol)
   Genes: 457393.3.2938.peg

7. Phosphopantetheine Adenylyltransferase (Ec 2.7.7.3)
   ATP + H+ + Pantetheine 4-phosphate => Dephospho-CoA + Diphosphate  (cytosol)
   Genes: 457393.3.152_16.peg or 457393.3.523_15.peg

8. Dephospho Coenzyme A Kinase, EC 2.7.1.24
   ATP + Dephospho-CoA => ADP + CoA + H+  (cytosol)
   Genes: 457393.3.3195_12.peg

9. ATP:Pantothenate 4-Phosphotransferase, EC 2.7.1.33
   ATP + pantetheine <=> ADP + H+ + Pantetheine 4-phosphate  (cytosol)
   Genes: 457393.3.3038_8.peg or 457393.3.3066_9.peg

10. (R)-4-Phosphopantothenate:L-Cysteine Ligase Ec:6.3.2.5
   D-4-Phosphopantothenate + CTP + L-cysteine => N-((R)-4-Phosphopantothenoyl)-L-cysteine + CMP + H+ + Diphosphate  (cytosol)
   Genes: 457393.3.2938.peg

11. acyl-carrier protein synthase, EC 2.7.8.7
   apoprotein + CoA => acyl carrier protein + H+ + adenosine 3,5-bismonophosphate(4-)  (cytosol)

12. [acyl-carrier-protein] phosphodiesterase, EC 3.1.4.14
   acyl carrier protein + H2O => apoprotein + H+ + Pantetheine 4-phosphate  (cytosol)
   Genes: 457393.3.peg.1348

Genes: 457393.3.peg.1348, 457393.3.3195_12.peg, 457393.3.215.peg, 457393.3.2370.peg, 457393.3.3820.peg, 457393.3.3038_8.peg, 457393.3.3066_9.peg, 457393.3.2938.peg, 457393.3.peg.2938, 457393.3.152_16.peg, 457393.3.523_15.peg